A KEGG organism pathway
Organism: Chlamydia trachomatis L2b/LST (Prokaryotes > Bacteria > Chlamydiota > Chlamydia)
The steps and any description are KEGG's general ones. This genome's genes are matched to them by orthology.

Reaction sequence 1 (genes listed for only part of it)
1) Malonyl-[acyl-carrier protein] => Malonyl-[acp] methyl ester. Reaction R09543. No gene is listed for this step.
2) Malonyl-[acp] methyl ester => 3-Ketoglutaryl-[acp] methyl ester. Malonyl-[acp] methyl ester + Malonyl-[acyl-carrier protein] <=> 3-Ketoglutaryl-[acp] methyl ester + CO2 + Acyl-carrier protein (R10115, EC 2.3.1.179). Catalysed by 3-oxoacyl-[acyl-carrier-protein] synthase II: L2BLST_00818.
3) 3-Ketoglutaryl-[acp] methyl ester => 3-Hydroxyglutaryl-[acp] methyl ester. 3-Ketoglutaryl-[acp] methyl ester + NADPH + H+ <=> 3-Hydroxyglutaryl-[acp] methyl ester + NADP+ (R10116, EC 1.1.1.100). Catalysed by 3-oxoacyl-[acyl-carrier protein] reductase: L2BLST_00242.
4) 3-Hydroxyglutaryl-[acp] methyl ester => Enoylglutaryl-[acp] methyl ester. 3-Hydroxyglutaryl-[acp] methyl ester <=> Enoylglutaryl-[acp] methyl ester + H2O (R10117, EC 4.2.1.59). Catalysed by 3-hydroxyacyl-[acyl-carrier-protein] dehydratase: L2BLST_00558.
5) Enoylglutaryl-[acp] methyl ester => Glutaryl-[acp] methyl ester. Enoylglutaryl-[acp] methyl ester + NADPH + H+ <=> Glutaryl-[acp] methyl ester + NADP+ (R10118, EC 1.3.1.10). Catalysed by enoyl-[acyl-carrier protein] reductase I: L2BLST_00105.
6) Glutaryl-[acp] methyl ester => 3-Ketopimeloyl-[acp] methyl ester. Glutaryl-[acp] methyl ester + Malonyl-[acyl-carrier protein] <=> 3-Ketopimeloyl-[acp] methyl ester + CO2 + Acyl-carrier protein (R10119, EC 2.3.1.179). Catalysed by 3-oxoacyl-[acyl-carrier-protein] synthase II: L2BLST_00818.
7) 3-Ketopimeloyl-[acp] methyl ester => 3-Hydroxypimeloyl-[acp] methyl ester. 3-Ketopimeloyl-[acp] methyl ester + NADPH + H+ <=> 3-Hydroxypimeloyl-[acp] methyl ester + NADP+ (R10120, EC 1.1.1.100). Catalysed by 3-oxoacyl-[acyl-carrier protein] reductase: L2BLST_00242.
8) 3-Hydroxypimeloyl-[acp] methyl ester => Enoylpimeloyl-[acp] methyl ester. 3-Hydroxypimeloyl-[acp] methyl ester <=> Enoylpimeloyl-[acp] methyl ester + H2O (R10121, EC 4.2.1.59). Catalysed by 3-hydroxyacyl-[acyl-carrier-protein] dehydratase: L2BLST_00558.
9) Enoylpimeloyl-[acp] methyl ester => Pimeloyl-[acyl-carrier protein] methyl ester. Enoylpimeloyl-[acp] methyl ester + NADPH + H+ <=> Pimeloyl-[acyl-carrier protein] methyl ester + NADP+ (R10122, EC 1.3.1.10). Catalysed by enoyl-[acyl-carrier protein] reductase I: L2BLST_00105.
10) Pimeloyl-[acyl-carrier protein] methyl ester => Pimeloyl-[acyl-carrier protein]. Reaction R09725. No gene is listed for this step.

Further reactions
* Pimeloyl-[acyl-carrier protein] => 8-Amino-7-oxononanoate. Pimeloyl-[acyl-carrier protein] + L-Alanine <=> 8-Amino-7-oxononanoate + Acyl-carrier protein + CO2 (R10124, EC 2.3.1.47). Catalysed by 8-amino-7-oxononanoate synthase: L2BLST_00825.
* Pimeloyl-CoA => 8-Amino-7-oxononanoate. Pimeloyl-CoA + L-Alanine <=> 8-Amino-7-oxononanoate + CoA + CO2 (R03210, EC 2.3.1.47). Catalysed by 8-amino-7-oxononanoate synthase: L2BLST_00825.
* Biotin => Biotinyl-5'-AMP. ATP + Biotin <=> Diphosphate + Biotinyl-5'-AMP (R01074, EC 6.3.4.15). Catalysed by BirA family transcriptional regulator, biotin operon repressor / biotin---[acetyl-CoA-carboxylase] ligase: L2BLST_00765.
* Biotinyl-5'-AMP => Holo-[carboxylase]. Biotinyl-5'-AMP + Apo-[carboxylase] <=> AMP + Holo-[carboxylase] (R05145, EC 6.3.4.15). Catalysed by BirA family transcriptional regulator, biotin operon repressor / biotin---[acetyl-CoA-carboxylase] ligase: L2BLST_00765.

Name of this pathway: Biotin metabolism - Chlamydia trachomatis L2b/LST
KEGG pathway ctrl00780
Class: Metabolism > Metabolism of cofactors and vitamins
